AGORA2 Helicobacter pylori Hp H 36: Pentose and glucuronate interconversions
Organism: Helicobacter pylori Hp H 36
6 reactions and 7 genes.
Reactions are grouped by the subsystem they have in other AGORA2 strains.

1. L-arabinose isomerase, EC 5.3.1.4
   L-arabinose <-> L-Ribulose  (cytoplasm)
   Genes: AYS58_RS00775

2. 2-dehydro-3-deoxygluconokinase, EC 2.7.1.178, 2.7.1.45
   2-Dehydro-3-deoxy-D-gluconate + ATP -> 2-Dehydro-3-deoxy-D-gluconate 6-phosphate + ADP + H+  (cytoplasm)
   Genes: AYS58_RS05655

3. D ribose aldose ketose isomerase
   D-ribose <-> D-ribulose  (cytoplasm)
   Genes: AYS58_RS06900

4. D-Galactono-1,4-lactone hydroxyacylhydrolase
   gamma-D-Galactonolactone + H2O <-> D-Galactonate + H+  (cytoplasm)
   Genes: WP_000173947.1

5. L-ribulose-5-phosphate 3-epimerase
   L-Ribulose 5-phosphate <-> L-Xylulose 5-phosphate  (cytoplasm)
   Genes: 992044.3.1650_38.peg

6. xylose isomerase, EC 5.3.1.5
   aldehydo-D-xylose <-> D-xylulose  (cytoplasm)
   Genes: AYS58_RS06300 or WP_000957623.1